Pantothenate and CoA biosynthesis in Clostridium sp. CAG:417
Subsystem of 1262804.0 (lanl/friendlyNets), a genome-scale metabolic model of Clostridium sp. CAG:417. It holds 4 reactions and 1 gene.
The model file names no subsystems; reactions are grouped by the subsystem or pathway that their identifiers have in BiGG, VMH, KEGG or MetaCyc, so a group may be only a fragment of its pathway.

1. ATP:pantetheine-4'-phosphate adenylyltransferase, EC 2.7.7.3
   Phosphopantetheine + ATP -> Dephospho-CoA + PPi  (cytosol)
   Genes: CDC61869.1

2. CoA:apo-[acyl-carrier-protein] pantetheinephosphotransferase, EC 2.7.8.-, 2.7.8.7
   CoA + apo-ACP -> Adenosine 3-5-bisphosphate + ACP  (cytosol)

3. 2,3-Dihydroxy-3-methylbutanoate:NADP+ oxidoreductase (isomerizing), EC 1.1.1.86
   NADPH + H+ + ALCTT -> NADP + 2,3-Dihydroxy-isovalerate  (cytosol)

4. 2,3-Dihydroxy-3-methylbutanoate hydro-lyase, EC 4.2.1.9
   2,3-Dihydroxy-isovalerate -> 3-Methyl-2-oxobutanoate + H2O  (cytosol)